2702.487 (emmamglass/bacterialvaginosis_interactions): Glycolysis / Gluconeogenesis
Organism: Gardnerella vaginalis
15 reactions and 19 genes.
The model file names no subsystems; reactions are grouped by the subsystem or pathway that their identifiers have in BiGG, VMH, KEGG or MetaCyc, so a group may be only a fragment of its pathway.
Identifiers like bcho:BcFMB_06125 are KEGG genes, often of other species, which seem to stand in for this genome's matching genes.

reaction | equation | compartment | EC | gene rule | PMID
2-Phospho-D-glycerate 2,3-phosphomutase | 3-Phosphoglycerate ⇌ 2-Phospho-D-glycerate | cytosol | 5.4.2.1, 5.4.2.11, 5.4.2.12 | bcho:BcFMB_06125 or mib:UY43_C0001G0586 or gvg:HMPREF0421_20538 | -
14-3-2-protein | 2-Phospho-D-glycerate ⇌ H2O + Phosphoenolpyruvate | cytosol | 4.2.1.11 | gva:HMPREF0424_0662 | -
ATP:pyruvate 2-O-phosphotransferase | ADP + Phosphoenolpyruvate + H+ ⇌ ATP + Pyruvate | cytosol | 2.7.1.40 | gva:HMPREF0424_0607 | -
(S)-Lactate:NAD+ oxidoreductase | L-Lactate + NAD ⇌ NADH + Pyruvate + H+ | cytosol | 1.1.1.27 | gva:HMPREF0424_0663 | -
pyruvate dehydrogenase E1 component alpha subunit | Pyruvate + TPP + H+ → CO2 + 2-Hydroxyethyl-ThPP | cytosol | 1.2.4.1, 2.2.1.6, 4.1.1.1 | gva:HMPREF0424_1043 | -
3-PGK | ATP + 3-Phosphoglycerate ⇌ 1,3-Bisphospho-D-glycerate + ADP | cytosol | 2.7.2.3 | gva:HMPREF0424_0908 or dsd:GD606_04755 | -
3-phosphoglyceraldehyde dehydrogenase | NAD + Phosphate + Glyceraldehyde3-phosphate ⇌ NADH + H+ + 1,3-Bisphospho-D-glycerate | cytosol | 1.2.1.12, 1.2.1.59 | gva:HMPREF0424_0471 | -
Phosphoglucomutase | Glucose-1-phosphate ⇌ D-glucose-6-phosphate | cytosol | 5.4.2.2, 5.4.2.5 | stur:STURON_00823 or gva:HMPREF0424_0298 | -
Glucose-6-Phosphate Isomerase | D-glucose-6-phosphate ⇌ beta-D-Glucose 6-phosphate | cytosol | 5.1.3.15, 5.3.1.9 | sniv:SFSGTM_15350 or gva:HMPREF0424_0343 | -
Glucose-6-Phosphate Isomerase | beta-D-Glucose 6-phosphate ⇌ D-fructose-6-phosphate | cytosol | 5.3.1.9 | sniv:SFSGTM_15350 or gva:HMPREF0424_0343 | -
1,6-Diphosphofructose aldolase | 1,6-di-O-phosphonato-beta-D-fructofuranose ⇌ Glycerone-phosphate + Glyceraldehyde3-phosphate | cytosol | 4.1.2.13 | gva:HMPREF0424_0114 | -
Triosephosphate Isomerase | Glyceraldehyde3-phosphate ⇌ Glycerone-phosphate | cytosol | 5.3.1.1 | gva:HMPREF0424_0907 or tgy:X802_05030 | -
RXN-6182 | 6-O-phosphonato-alpha-D-glucopyranose ⇌ 6-O-phosphonato-beta-D-fructofuranose | cytosol | 5.3.1.9 | sniv:SFSGTM_15350 or gva:HMPREF0424_0343 | -
Alpha-D-Glucose-1-Phosphate Phosphohydrolase | H2O + Glucose-1-phosphate → Phosphate + ALPHA-D-GLUCOSE | cytosol | 3.1.3.10 | gvh:HMPREF9231_1023 | -
ALCOHOL-DEHYDROG-RXN | Ethanol + NAD ⇌ NADH + H+ + Acetaldehyde | cytosol | 1.1.1.1, 1.1.1.71 | gva:HMPREF0424_0254 | -

Genes: bcho:BcFMB_06125, mib:UY43_C0001G0586, gvg:HMPREF0421_20538, gva:HMPREF0424_0908, dsd:GD606_04755, gva:HMPREF0424_0907, tgy:X802_05030, gva:HMPREF0424_0663, stur:STURON_00823, gva:HMPREF0424_0298, gva:HMPREF0424_0114, gva:HMPREF0424_0471, sniv:SFSGTM_15350, gva:HMPREF0424_0343, gvh:HMPREF9231_1023, gva:HMPREF0424_0607, gva:HMPREF0424_0662, gva:HMPREF0424_0254, gva:HMPREF0424_1043